A KEGG organism pathway
Organism: Escherichia coli KO11FL (Prokaryotes > Bacteria > Enterobacteria > Escherichia)
Projected from a reference pathway through KEGG orthologs, so not all of it need apply to this organism.

Reaction sequence 1 (genes listed for only part of it)
Step 1: trans-Cinnamate => cis-3-(3-Carboxyethenyl)-3,5-cyclohexadiene-1,2-diol. trans-Cinnamate + Oxygen + NADH + H+ <=> cis-3-(3-Carboxyethenyl)-3,5-cyclohexadiene-1,2-diol + NAD+ (R06783, EC 1.14.12.19). Catalysed by 3-phenylpropionate/trans-cinnamate dioxygenase ferredoxin reductase component: hcaD (KO11_10110); 3-phenylpropionate/trans-cinnamate dioxygenase subunit alpha: hcaE (KO11_10130); 3-phenylpropionate/trans-cinnamate dioxygenase subunit beta: hcaF (KO11_10125); 3-phenylpropionate/trans-cinnamate dioxygenase ferredoxin component: hcaC (KO11_10120).
Step 2: cis-3-(3-Carboxyethenyl)-3,5-cyclohexadiene-1,2-diol => trans-2,3-Dihydroxycinnamate. cis-3-(3-Carboxyethenyl)-3,5-cyclohexadiene-1,2-diol + NAD+ <=> trans-2,3-Dihydroxycinnamate + NADH + H+ (R06785, EC 1.3.1.87). Catalysed by 2,3-dihydroxy-2,3-dihydrophenylpropionate dehydrogenase: hcaB (KO11_10115).
Step 3: From the substrate of step 1: trans-Cinnamate => trans-3-Hydroxycinnamate. Reaction R06781. No gene is listed for this step.
Step 4: trans-3-Hydroxycinnamate => trans-2,3-Dihydroxycinnamate. trans-3-Hydroxycinnamate + Oxygen + NADH + H+ <=> trans-2,3-Dihydroxycinnamate + H2O + NAD+ (R06787, EC 1.14.13.127). Catalysed by 3-(3-hydroxy-phenyl)propionate hydroxylase: mhpA (KO11_21845).
Step 5: trans-2,3-Dihydroxycinnamate => 2-Hydroxy-6-ketononatrienedioate. trans-2,3-Dihydroxycinnamate + Oxygen <=> 2-Hydroxy-6-ketononatrienedioate (R06788, EC 1.13.11.16). Catalysed by 2,3-dihydroxyphenylpropionate 1,2-dioxygenase: mhpB (KO11_21840).
Step 6: 2-Hydroxy-6-ketononatrienedioate => 2-Hydroxy-2,4-pentadienoate. 2-Hydroxy-6-ketononatrienedioate + H2O <=> 2-Hydroxy-2,4-pentadienoate + Fumarate (R06789, EC 3.7.1.14). Catalysed by 2-hydroxy-6-oxonona-2,4-dienedioate hydrolase: mhpC (KO11_21835).
Step 7: 2-Hydroxy-2,4-pentadienoate => 4-Hydroxy-2-oxopentanoate. 2-Hydroxy-2,4-pentadienoate + H2O <=> 4-Hydroxy-2-oxopentanoate (R02601, EC 4.2.1.80). Catalysed by 2-keto-4-pentenoate hydratase: mhpD (KO11_21830).
Step 8: 4-Hydroxy-2-oxopentanoate => Acetaldehyde. Acetaldehyde + Pyruvate <=> 4-Hydroxy-2-oxopentanoate (R00750, EC 4.1.3.39). Catalysed by 4-hydroxy 2-oxovalerate aldolase: mhpE (KO11_21820).
Step 9: Acetaldehyde => Acetyl-CoA. Acetaldehyde + CoA + NAD+ <=> Acetyl-CoA + NADH + H+ (R00228, EC 1.2.1.10). Catalysed by acetaldehyde dehydrogenase / alcohol dehydrogenase: adhE (KO11_16620); acetaldehyde dehydrogenase: mhpF (KO11_21825).

Reaction sequence 2
Step 1: 3,4-Dihydroxyphenylacetate => 2-Hydroxy-5-carboxymethylmuconate semialdehyde. 3,4-Dihydroxyphenylacetate + Oxygen <=> 2-Hydroxy-5-carboxymethylmuconate semialdehyde (R03303, EC 1.13.11.15). Catalysed by 3,4-dihydroxyphenylacetate 2,3-dioxygenase: hpaD (KO11_23395).
Step 2: 2-Hydroxy-5-carboxymethylmuconate semialdehyde => 5-Carboxymethyl-2-hydroxymuconate. 2-Hydroxy-5-carboxymethylmuconate semialdehyde + NAD+ + H2O <=> 5-Carboxymethyl-2-hydroxymuconate + NADH + H+ (R04418, EC 1.2.1.60). Catalysed by 5-carboxymethyl-2-hydroxymuconic-semialdehyde dehydrogenase: hpaE (KO11_23400).
Step 3: 5-Carboxymethyl-2-hydroxymuconate <=> 5-Carboxy-2-oxohept-3-enedioate (R04379, EC 5.3.3.10). Catalysed by 5-carboxymethyl-2-hydroxymuconate isomerase: hpaF (KO11_23390).
Step 4: 5-Carboxy-2-oxohept-3-enedioate => 2-Hydroxyhepta-2,4-dienedioate. 5-Carboxy-2-oxohept-3-enedioate <=> 2-Hydroxyhepta-2,4-dienedioate + CO2 (R04380, EC 4.1.1.68). Catalysed by 5-oxopent-3-ene-1,2,5-tricarboxylate decarboxylase / 2-hydroxyhepta-2,4-diene-1,7-dioate isomerase: hpaG (KO11_23405).
Step 5: 2-Hydroxyhepta-2,4-dienedioate => 2-Oxohept-3-enedioate. 2-Oxohept-3-enedioate <=> 2-Hydroxyhepta-2,4-dienedioate (R04134, EC 5.3.3.-). Catalysed by 5-oxopent-3-ene-1,2,5-tricarboxylate decarboxylase / 2-hydroxyhepta-2,4-diene-1,7-dioate isomerase: hpaG.

Further reactions
Succinate + 2-Hydroxy-2,4-pentadienoate => 2-Hydroxy-6-oxonona-2,4-diene-1,9-dioate. 2-Hydroxy-2,4-pentadienoate + Succinate <=> 2-Hydroxy-6-oxonona-2,4-diene-1,9-dioate + H2O (R02603, EC 3.7.1.14). Catalysed by 2-hydroxy-6-oxonona-2,4-dienedioate hydrolase: mhpC.
Phenol => 4-Hydroxybenzoate. 4-Hydroxybenzoate <=> Phenol + CO2 (R01238, EC 4.1.1.61). Catalysed by vanillate/4-hydroxybenzoate decarboxylase subunit C: KO11_09285; flavin prenyltransferase: KO11_09280, ubiX (KO11_11140); vanillate/4-hydroxybenzoate decarboxylase subunit D: KO11_09290.
4-Hydroxyphenylacetate => 3,4-Dihydroxyphenylacetate. 4-Hydroxyphenylacetate + Oxygen + NADH + H+ <=> 3,4-Dihydroxyphenylacetate + NAD+ + H2O (R02698, EC 1.14.14.9). Catalysed by 4-hydroxyphenylacetate 3-monooxygenase: hpaB (KO11_23365); flavin reductase (NADH): hpaC (KO11_23360).
3-(3-Hydroxyphenyl)propanoic acid => 3-(2,3-Dihydroxyphenyl)propanoate. 3-(3-Hydroxyphenyl)propanoic acid + Oxygen + NADH + H+ <=> 3-(2,3-Dihydroxyphenyl)propanoate + H2O + NAD+ (R06786, EC 1.14.13.127). Catalysed by 3-(3-hydroxy-phenyl)propionate hydroxylase: mhpA.
3-(2,3-Dihydroxyphenyl)propanoate => 2-Hydroxy-6-oxonona-2,4-diene-1,9-dioate. 3-(2,3-Dihydroxyphenyl)propanoate + Oxygen <=> 2-Hydroxy-6-oxonona-2,4-diene-1,9-dioate (R04376, EC 1.13.11.16). Catalysed by 2,3-dihydroxyphenylpropionate 1,2-dioxygenase: mhpB.
Phenylpropanoate => cis-3-(Carboxy-ethyl)-3,5-cyclo-hexadiene-1,2-diol. Phenylpropanoate + Oxygen + NADH + H+ <=> cis-3-(Carboxy-ethyl)-3,5-cyclo-hexadiene-1,2-diol + NAD+ (R06782, EC 1.14.12.19). Catalysed by 3-phenylpropionate/trans-cinnamate dioxygenase ferredoxin reductase component: hcaD; 3-phenylpropionate/trans-cinnamate dioxygenase subunit alpha: hcaE; 3-phenylpropionate/trans-cinnamate dioxygenase subunit beta: hcaF; 3-phenylpropionate/trans-cinnamate dioxygenase ferredoxin component: hcaC.
cis-3-(Carboxy-ethyl)-3,5-cyclo-hexadiene-1,2-diol => 3-(2,3-Dihydroxyphenyl)propanoate. cis-3-(Carboxy-ethyl)-3,5-cyclo-hexadiene-1,2-diol + NAD+ <=> 3-(2,3-Dihydroxyphenyl)propanoate + NADH + H+ (R06784, EC 1.3.1.87). Catalysed by 2,3-dihydroxy-2,3-dihydrophenylpropionate dehydrogenase: hcaB.
1-Hydroxymethylnaphthalene => 1-Naphthaldehyde. 1-Hydroxymethylnaphthalene + NAD+ <=> 1-Naphthaldehyde + NADH + H+ (R06917, EC 1.1.1.1). Catalysed by S-(hydroxymethyl)glutathione dehydrogenase / alcohol dehydrogenase: frmA (KO11_21800); acetaldehyde dehydrogenase / alcohol dehydrogenase: adhE; alcohol dehydrogenase: yiaY (KO11_04765), adhB-1 (KO11_18230), adhB-2 (KO11_18270), adhB-3 (KO11_18310), adhB-4 (KO11_18350), adhB-5 (KO11_18390), adhB-6 (KO11_18430), adhB-7 (KO11_18470), adhB-8 (KO11_18510), adhB-9 (KO11_18550), adhB-10 (KO11_18590), adhB-11 (KO11_18630), adhB-12 (KO11_18670), adhB-13 (KO11_18710), adhB-14 (KO11_18750), adhB-15 (KO11_18790), adhB-16 (KO11_18830), adhB-17 (KO11_18870), adhB-18 (KO11_18910), adhB-19 (KO11_18950), adhB-20 (KO11_18990).
(2-Naphthyl)methanol => 2-Naphthaldehyde. (2-Naphthyl)methanol + NAD+ <=> 2-Naphthaldehyde + NADH + H+ (R06927, EC 1.1.1.1). Catalysed by S-(hydroxymethyl)glutathione dehydrogenase / alcohol dehydrogenase: frmA; acetaldehyde dehydrogenase / alcohol dehydrogenase: adhE; alcohol dehydrogenase: yiaY, adhB-1, adhB-2, adhB-3, adhB-4, adhB-5, adhB-6, adhB-7, adhB-8, adhB-9, adhB-10, adhB-11, adhB-12, adhB-13, adhB-14, adhB-15, adhB-16, adhB-17, adhB-18, adhB-19, adhB-20.

This pathway is Degradation of aromatic compounds - Escherichia coli KO11FL.
KEGG pathway ekf01220
Class: Pathway map

Microorganisms are known to be capable of degrading diverse chemical substances including man-made chemicals in the environment that are mostly aromatic compounds. This diagram illustrates combination patterns of reaction modules for biodegradation of aromatic compounds, consisting of three main types of ring dihydroxylation modules, followed by meta- or ortho-cleavage modules, together with an optional preprocessing module for converting methyl group to carboxyl group on the aromatic ring.

Modules complete in this genome
Homoprotocatechuate degradation, homoprotocatechuate => 2-oxohept-3-enedioate (M00533)
Trans-cinnamate degradation, trans-cinnamate => acetyl-CoA (M00545)
